Nitrogen metabolism in Ramlibacter tataouinensis TTB310
Subsystem of KBase model GCF_000215705.1, a genome-scale metabolic model of Ramlibacter tataouinensis TTB310. It holds 3 reactions and 4 genes.
The model file names no subsystems; reactions are grouped by the subsystem or pathway that their identifiers have in BiGG, VMH, KEGG or MetaCyc, so a group may be only a fragment of its pathway.

reaction | equation | compartment | EC | gene rule | PMID
rxn00568_c0: ammonium-hydroxide:NADP+ oxidoreductase | 3 NADH + 5 H+ + Nitrite → 2 H2O + 3 NAD + NH3 | cytosol | 1.6.6.-, 1.7.1.15, 1.7.1.4 | RTA_RS13625 and RTA_RS13620 and RTA_RS13610 | -
rxn00102_c0: carbonate hydro-lyase (carbon-dioxide-forming) | H+ + H2CO3 ⇌ H2O + CO2 | cytosol | 4.2.1.1 | RTA_RS02885 | -
rxn00569_c0: Nitrite reductase (NAD(P)H) | 3 NADPH + 5 H+ + Nitrite → 2 H2O + 3 NADP + NH3 | cytosol | 1.7.1.4 | RTA_RS13610 or RTA_RS13620 | -